NT5076 (franciscozorrilla/melanie_screen_GEMs): Glycerophospholipid metabolism
Organism: an organism or community that the file does not name
99 reactions and 14 genes.
The model file names no subsystems; reactions are grouped by the subsystem or pathway that their identifiers have in BiGG, VMH, KEGG or MetaCyc, so a group may be only a fragment of its pathway.

1. 2-acyl-glycerophospho-ethanolamine acyltransferase (n-C12:0)
   2-Acyl-sn-glycero-3-phosphoethanolamine (n-C12:0) + ATP + Dodecanoate (n-C12:0) => AMP + Phosphatidylethanolamine (didodecanoyl, n-C12:0) + Diphosphate  (cytosol)

2. 2-acyl-glycerophospho-ethanolamine acyltransferase (n-C14:0)
   2-Acyl-sn-glycero-3-phosphoethanolamine (n-C14:0) + ATP + Tetradecanoate (n-C14:0) => AMP + Phosphatidylethanolamine (ditetradecanoyl, n-C14:0) + Diphosphate  (cytosol)

3. 2-acyl-glycerophospho-ethanolamine acyltransferase (n-C14:1)
   2-Acyl-sn-glycero-3-phosphoethanolamine (n-C14:1) + ATP + Tetradecenoate (n-C14:1) => AMP + Phosphatidylethanolamine (ditetradec-7-enoyl, n-C14:1) + Diphosphate  (cytosol)

4. 2-acyl-glycerophospho-glycerol acyltransferase (n-C14:0)
   2-Acyl-sn-glycero-3-phosphoglycerol (n-C14:0) + ATP + Tetradecanoate (n-C14:0) => AMP + Phosphatidylglycerol (ditetradecanoyl, n-C14:0) + Diphosphate  (cytosol)

5. Aldose reductase (acetol)
   Acetol + H+ + Nicotinamide adenine dinucleotide - reduced => (R)-Propane-1,2-diol + Nicotinamide adenine dinucleotide  (cytosol)

6. Diacylglycerol kinase (n-C12:0)
   1,2-Diacyl-sn-glycerol (didodecanoyl, n-C12:0) + ATP => ADP + H+ + 1,2-didodecanoyl-sn-glycerol 3-phosphate  (cytosol)
   Genes: NZ_AAXA02000012_1_19

7. CDP-diacylglycerol synthetase (n-C12:0), EC 2.7.7.41
   CTP + H+ + 1,2-didodecanoyl-sn-glycerol 3-phosphate => CDP-1,2-didodecanoylglycerol + Diphosphate  (cytosol)
   Genes: NZ_AAXA02000009_1_129 or NZ_AAXA02000009_1_5

8. Phosphatidylglycerol synthase (n-C12:0), EC 2.7.8.5
   CDP-1,2-didodecanoylglycerol + Glycerol 3-phosphate => CMP + H+ + Phosphatidylglycerophosphate (didodecanoyl, n-C12:0)  (cytosol)
   Genes: NZ_AAXA02000009_1_32 or NZ_AAXA02000015_1_759

9. Phosphatidylglycerol phosphate phosphatase (n-C14:0), EC 3.1.3.27
   H2O + Phosphatidylglycerophosphate (didodecanoyl, n-C12:0) => Phosphatidylglycerol (didodecanoyl, n-C12:0) + Phosphate  (cytosol)

10. Diacylglycerol kinase (n-C14:0)
   1,2-Diacyl-sn-glycerol (ditetradecanoyl, n-C14:0) + ATP => ADP + H+ + 1,2-ditetradecanoyl-sn-glycerol 3-phosphate  (cytosol)
   Genes: NZ_AAXA02000012_1_19

11. CDP-diacylglycerol synthetase (n-C14:0), EC 2.7.7.41
   CTP + H+ + 1,2-ditetradecanoyl-sn-glycerol 3-phosphate => CDP-1,2-ditetradecanoylglycerol + Diphosphate  (cytosol)
   Genes: NZ_AAXA02000009_1_129 or NZ_AAXA02000009_1_5

12. Phosphatidylglycerol synthase (n-C14:0)
   CDP-1,2-ditetradecanoylglycerol + Glycerol 3-phosphate => CMP + H+ + Phosphatidylglycerophosphate (ditetradecanoyl, n-C14:0)  (cytosol)
   Genes: NZ_AAXA02000009_1_32 or NZ_AAXA02000015_1_759

13. Diacylglycerol kinase (n-C14:1)
   1,2-Diacyl-sn-glycerol (ditetradec-7-enoyl, n-C14:1) + ATP => ADP + H+ + 1,2-ditetradec-7-enoyl-sn-glycerol 3-phosphate  (cytosol)
   Genes: NZ_AAXA02000012_1_19

14. CDP-diacylglycerol synthetase (n-C14:1), EC 2.7.7.41
   CTP + H+ + 1,2-ditetradec-7-enoyl-sn-glycerol 3-phosphate => CDP-1,2-ditetradec-7-enoylglycerol + Diphosphate  (cytosol)
   Genes: NZ_AAXA02000009_1_129

15. Phosphatidylglycerol synthase (n-C14:1)
   CDP-1,2-ditetradec-7-enoylglycerol + Glycerol 3-phosphate => CMP + H+ + Phosphatidylglycerophosphate (ditetradec-7-enoyl, n-C14:1)  (cytosol)
   Genes: NZ_AAXA02000015_1_759

16. Phosphatidylglycerol phosphate phosphatase (n-C14:1)
   H2O + Phosphatidylglycerophosphate (ditetradec-7-enoyl, n-C14:1) => Phosphatidylglycerol (ditetradec-7-enoyl, n-C14:1) + Phosphate  (cytosol)

17. Diacylglycerol kinase (n-C16:0), EC 2.7.1.107
   1,2-Diacyl-sn-glycerol (dihexadecanoyl, n-C16:0) + ATP => ADP + H+ + 1,2-dihexadecanoyl-sn-glycerol 3-phosphate  (cytosol)
   Genes: NZ_AAXA02000012_1_19

18. CDP-diacylglycerol synthetase (n-C16:0), EC 2.7.7.41
   CTP + H+ + 1,2-dihexadecanoyl-sn-glycerol 3-phosphate => CDP-1,2-dihexadecanoylglycerol + Diphosphate  (cytosol)
   Genes: NZ_AAXA02000009_1_129 or NZ_AAXA02000009_1_5

19. Phosphatidylglycerol synthase (n-C16:0), EC 2.7.8.5
   CDP-1,2-dihexadecanoylglycerol + Glycerol 3-phosphate => CMP + H+ + Phosphatidylglycerophosphate (dihexadecanoyl, n-C16:0)  (cytosol)
   Genes: NZ_AAXA02000009_1_32 or NZ_AAXA02000015_1_759

20. Phosphatidylserine syntase (n-C16:0), EC 2.7.8.8
   CDP-1,2-dihexadecanoylglycerol + L-Serine => CMP + H+ + Phosphatidylserine (dihexadecanoyl, n-C16:0)  (cytosol)

21. Phosphatidylserine decarboxylase (n-C16:0), EC 4.1.1.65
   H+ + Phosphatidylserine (dihexadecanoyl, n-C16:0) => CO2 + Phosphatidylethanolamine (dihexadecanoyl, n-C16:0)  (cytosol)
   Genes: NZ_AAXA02000015_1_59

22. Diacylglycerol kinase (n-C16:1)
   1,2-Diacyl-sn-glycerol (dihexadec-9-enoyl, n-C16:1) + ATP => ADP + H+ + 1,2-dihexadec-9-enoyl-sn-glycerol 3-phosphate  (cytosol)
   Genes: NZ_AAXA02000012_1_19

23. CDP-diacylglycerol synthetase (n-C16:1), EC 2.7.7.41
   CTP + H+ + 1,2-dihexadec-9-enoyl-sn-glycerol 3-phosphate => CDP-1,2-dihexadec-9-enoylglycerol + Diphosphate  (cytosol)
   Genes: NZ_AAXA02000009_1_129 or NZ_AAXA02000009_1_5

24. Phosphatidylglycerol synthase (n-C16:1), EC 2.7.8.5
   CDP-1,2-dihexadec-9-enoylglycerol + Glycerol 3-phosphate => CMP + H+ + Phosphatidylglycerophosphate (dihexadec-9-enoyl, n-C16:1)  (cytosol)
   Genes: NZ_AAXA02000009_1_32 or NZ_AAXA02000015_1_759

25. Diacylglycerol kinase (n-C18:0)
   1,2-Diacyl-sn-glycerol (dioctadecanoyl, n-C18:0) + ATP => ADP + H+ + 1,2-dioctadecanoyl-sn-glycerol 3-phosphate  (cytosol)
   Genes: NZ_AAXA02000012_1_19

26. CDP-diacylglycerol synthetase (n-C18:0), EC 2.7.7.41
   CTP + H+ + 1,2-dioctadecanoyl-sn-glycerol 3-phosphate => CDP-1,2-dioctadecanoylglycerol + Diphosphate  (cytosol)
   Genes: NZ_AAXA02000009_1_129 or NZ_AAXA02000009_1_5

27. Phosphatidylglycerol synthase (n-C18:0), EC 2.7.8.5
   CDP-1,2-dioctadecanoylglycerol + Glycerol 3-phosphate => CMP + H+ + Phosphatidylglycerophosphate (dioctadecanoyl, n-C18:0)  (cytosol)
   Genes: NZ_AAXA02000009_1_32 or NZ_AAXA02000015_1_759

28. Phosphatidylglycerol phosphate phosphatase (n-C18:0), EC 3.1.3.27
   H2O + Phosphatidylglycerophosphate (dioctadecanoyl, n-C18:0) => Phosphatidylglycerol (dioctadecanoyl, n-C18:0) + Phosphate  (cytosol)

29. Phosphatidylserine syntase (n-C18:0), EC 2.7.8.8
   CDP-1,2-dioctadecanoylglycerol + L-Serine => CMP + H+ + Phosphatidylserine (dioctadecanoyl, n-C18:0)  (cytosol)

30. Phosphatidylserine decarboxylase (n-C18:0), EC 4.1.1.65
   H+ + Phosphatidylserine (dioctadecanoyl, n-C18:0) => CO2 + Phosphatidylethanolamine (dioctadecanoyl, n-C18:0)  (cytosol)
   Genes: NZ_AAXA02000015_1_59

31. Diacylglycerol kinase (n-C18:1)
   1,2-Diacyl-sn-glycerol (dioctadec-11-enoyl, n-C18:1) + ATP => ADP + H+ + 1,2-dioctadec-11-enoyl-sn-glycerol 3-phosphate  (cytosol)
   Genes: NZ_AAXA02000012_1_19

32. CDP-diacylglycerol synthetase (n-C18:1), EC 2.7.7.41
   CTP + H+ + 1,2-dioctadec-11-enoyl-sn-glycerol 3-phosphate => CDP-1,2-dioctadec-11-enoylglycerol + Diphosphate  (cytosol)
   Genes: NZ_AAXA02000009_1_129 or NZ_AAXA02000009_1_5

33. Phosphatidylglycerol synthase (n-C18:1), EC 2.7.8.5
   CDP-1,2-dioctadec-11-enoylglycerol + Glycerol 3-phosphate => CMP + H+ + Phosphatidylglycerophosphate (dioctadec-11-enoyl, n-C18:1)  (cytosol)
   Genes: NZ_AAXA02000009_1_32 or NZ_AAXA02000015_1_759

34. Phosphatidylglycerol phosphate phosphatase (n-C18:1), EC 3.1.3.27
   H2O + Phosphatidylglycerophosphate (dioctadec-11-enoyl, n-C18:1) => Phosphatidylglycerol (dioctadec-11-enoyl, n-C18:1) + Phosphate  (cytosol)

35. Phosphatidylserine syntase (n-C18:1), EC 2.7.8.8
   CDP-1,2-dioctadec-11-enoylglycerol + L-Serine => CMP + H+ + Phosphatidylserine (dioctadec-11-enoyl, n-C18:1)  (cytosol)

36. Phosphatidylserine decarboxylase (n-C18:1), EC 4.1.1.65
   H+ + Phosphatidylserine (dioctadec-11-enoyl, n-C18:1) => CO2 + Phosphatidylethanolamine (dioctadec-11-enoyl, n-C18:1)  (cytosol)
   Genes: NZ_AAXA02000015_1_59

37. Glycerophosphodiester phosphodiesterase (Glycerophosphocholine), EC 3.1.4.46
   Sn-Glycero-3-phosphocholine + H2O => Choline + Glycerol 3-phosphate + H+  (cytosol)
   Genes: NZ_AAXA02000012_1_20

38. Glycerol-3-phosphate acyltransferase (C12:0), EC 2.3.1.15
   Dodecanoyl-ACP (n-C12:0ACP) + Glycerol 3-phosphate => 1-dodecanoyl-sn-glycerol 3-phosphate + Acyl carrier protein  (cytosol)
   Genes: NZ_AAXA02000013_1_53

39. 1-tetradecanoyl-sn-glycerol 3-phosphate O-acyltransferase (n-C12:0), EC 2.3.1.51
   1-dodecanoyl-sn-glycerol 3-phosphate + Dodecanoyl-ACP (n-C12:0ACP) => Acyl carrier protein + 1,2-didodecanoyl-sn-glycerol 3-phosphate  (cytosol)
   Genes: NZ_AAXA02000014_1_66

40. Glycerol-3-phosphate acyltransferase (C14:0), EC 2.3.1.15
   Glycerol 3-phosphate + Myristoyl-ACP (n-C14:0ACP) => 1-tetradecanoyl-sn-glycerol 3-phosphate + Acyl carrier protein  (cytosol)
   Genes: NZ_AAXA02000013_1_53

41. 1-tetradecanoyl-sn-glycerol 3-phosphate O-acyltransferase (n-C14:0), EC 2.3.1.51
   1-tetradecanoyl-sn-glycerol 3-phosphate + Myristoyl-ACP (n-C14:0ACP) => Acyl carrier protein + 1,2-ditetradecanoyl-sn-glycerol 3-phosphate  (cytosol)
   Genes: NZ_AAXA02000014_1_66

42. Glycerol-3-phosphate acyltransferase (C16:0), EC 2.3.1.15
   Glycerol 3-phosphate + Palmitoyl-ACP (n-C16:0ACP) => 1-hexadecanoyl-sn-glycerol 3-phosphate + Acyl carrier protein  (cytosol)
   Genes: NZ_AAXA02000009_1_49 or NZ_AAXA02000013_1_53

43. 1-hexadecanoyl-sn-glycerol 3-phosphate O-acyltransferase (n-C16:0), EC 2.3.1.51
   1-hexadecanoyl-sn-glycerol 3-phosphate + Palmitoyl-ACP (n-C16:0ACP) => Acyl carrier protein + 1,2-dihexadecanoyl-sn-glycerol 3-phosphate  (cytosol)
   Genes: NZ_AAXA02000014_1_66

44. Glycerol-3-phosphate acyltransferase (C16:1), EC 2.3.1.15
   Glycerol 3-phosphate + Cis-hexadec-9-enoyl-[acyl-carrier protein] (n-C16:1) => 1-hexadec-9-enoyl-sn-glycerol 3-phosphate + Acyl carrier protein  (cytosol)
   Genes: NZ_AAXA02000009_1_49 or NZ_AAXA02000013_1_53

45. 1-hexadec-7-enoyl-sn-glycerol 3-phosphate O-acyltransferase (n-C16:1), EC 2.3.1.51
   1-hexadec-9-enoyl-sn-glycerol 3-phosphate + Cis-hexadec-9-enoyl-[acyl-carrier protein] (n-C16:1) => Acyl carrier protein + 1,2-dihexadec-9-enoyl-sn-glycerol 3-phosphate  (cytosol)
   Genes: NZ_AAXA02000014_1_66

46. Glycerol-3-phosphate acyltransferase (C18:0), EC 2.3.1.15
   Glycerol 3-phosphate + Octadecanoyl-ACP (n-C18:0ACP) => 1-octadecanoyl-sn-glycerol 3-phosphate + Acyl carrier protein  (cytosol)
   Genes: NZ_AAXA02000009_1_49 or NZ_AAXA02000013_1_53

47. 1-octadecanoyl-sn-glycerol 3-phosphate O-acyltransferase (n-C18:0), EC 2.3.1.51
   1-octadecanoyl-sn-glycerol 3-phosphate + Octadecanoyl-ACP (n-C18:0ACP) => Acyl carrier protein + 1,2-dioctadecanoyl-sn-glycerol 3-phosphate  (cytosol)
   Genes: NZ_AAXA02000014_1_66

48. Glycerol-3-phosphate acyltransferase (C18:1), EC 2.3.1.15
   Glycerol 3-phosphate + Cis-octadec-11-enoyl-[acyl-carrier protein] (n-C18:1) => 1-octadec-11-enoyl-sn-glycerol 3-phosphate + Acyl carrier protein  (cytosol)
   Genes: NZ_AAXA02000009_1_49 or NZ_AAXA02000013_1_53

49. 1-octadec-7-enoyl-sn-glycerol 3-phosphate O-acyltransferase (n-C18:1), EC 2.3.1.51
   1-octadec-11-enoyl-sn-glycerol 3-phosphate + Cis-octadec-11-enoyl-[acyl-carrier protein] (n-C18:1) => Acyl carrier protein + 1,2-dioctadec-11-enoyl-sn-glycerol 3-phosphate  (cytosol)
   Genes: NZ_AAXA02000014_1_66

50. Glycerol-3-phosphate dehydrogenase (NAD), EC 1.1.1.94
   Glycerol 3-phosphate + Nicotinamide adenine dinucleotide <=> Dihydroxyacetone phosphate + H+ + Nicotinamide adenine dinucleotide - reduced  (cytosol)
   Genes: NZ_AAXA02000006_1_5 or NZ_AAXA02000009_1_48

51. Glycerophosphodiester phosphodiesterase (Glycerophosphoserine), EC 3.1.4.46
   Glycerophosphoserine + H2O => Glycerol 3-phosphate + H+ + L-Serine  (cytosol)
   Genes: NZ_AAXA02000012_1_20

52. Glycerophosphodiester phosphodiesterase (Glycerophosphoinositol), EC 3.1.4.44
   Sn-Glycero-3-phospho-1-inositol + H2O => Glycerol 3-phosphate + H+ + Myo-Inositol  (cytosol)
   Genes: NZ_AAXA02000012_1_20

53. Lysophospholipase L2 (2-acylglycerophosphoethanolamine, n-C16:0), EC 3.1.1.5
   2-Acyl-sn-glycero-3-phosphoethanolamine (n-C16:0) + H2O => Sn-Glycero-3-phosphoethanolamine + H+ + Hexadecanoate (n-C16:0)  (cytosol)
   Genes: NZ_AAXA02000006_1_9

54. Glycerophosphodiester phosphodiesterase (Glycerophosphoethanolamine), EC 3.1.4.46
   Sn-Glycero-3-phosphoethanolamine + H2O => Ethanolamine + Glycerol 3-phosphate + H+  (cytosol)
   Genes: NZ_AAXA02000012_1_20

55. 2-acyl-glycerophospho-glycerol acyltransferase (n-C16:0)
   2-Acyl-sn-glycero-3-phosphoglycerol (n-C16:0) + ATP + Hexadecanoate (n-C16:0) => AMP + Phosphatidylglycerol (dihexadecanoyl, n-C16:0) + Diphosphate  (cytosol)

56. Lysophospholipase L2 (2-acylglycerophosphoethanolamine, n-C18:0), EC 3.1.1.5
   2-Acyl-sn-glycero-3-phosphoethanolamine (n-C18:0) + H2O => Sn-Glycero-3-phosphoethanolamine + H+ + Octadecanoate (n-C18:0)  (cytosol)
   Genes: NZ_AAXA02000006_1_9

57. Lysophospholipase L2 (2-acylglycerophosphoglycerol, n-C16:1)
   2-Acyl-sn-glycero-3-phosphoglycerol (n-C16:1) + H2O => Glycerophosphoglycerol + H+ + Hexadecenoate (n-C16:1)  (cytosol)

58. Glycerophosphodiester phosphodiesterase (Glycerophosphoglycerol), EC 3.1.4.46
   Glycerophosphoglycerol + H2O => Glycerol + Glycerol 3-phosphate + H+  (cytosol)
   Genes: NZ_AAXA02000012_1_20

59. 2-acyl-glycerophospho-ethanolamine acyltransferase (n-C16:1)
   2-Acyl-sn-glycero-3-phosphoethanolamine (n-C16:1) + ATP + Hexadecenoate (n-C16:1) => AMP + Phosphatidylethanolamine (dihexadec-9enoyl, n-C16:1) + Diphosphate  (cytosol)

60. 2-acyl-glycerophospho-glycerol acyltransferase (n-C16:1)
   2-Acyl-sn-glycero-3-phosphoglycerol (n-C16:1) + ATP + Hexadecenoate (n-C16:1) => AMP + Phosphatidylglycerol (dihexadec-9-enoyl, n-C16:1) + Diphosphate  (cytosol)

61. Phosphatidate phosphatase (periplasmic, n-C14:0)
   H2O + 1,2-ditetradecanoyl-sn-glycerol 3-phosphate => 1,2-Diacyl-sn-glycerol (ditetradecanoyl, n-C14:0) + Phosphate  (periplasm)

62. Phosphatidate phosphatase (periplasmic, n-C16:1)
   H2O + 1,2-dihexadec-9-enoyl-sn-glycerol 3-phosphate => 1,2-Diacyl-sn-glycerol (dihexadec-9-enoyl, n-C16:1) + Phosphate  (periplasm)

63. Phosphatidylglycerol phosphate phosphatase (periplasm, n-C14:0), EC 3.1.3.27
   H2O + Phosphatidylglycerophosphate (didodecanoyl, n-C12:0) => Phosphatidylglycerol (didodecanoyl, n-C12:0) + Phosphate  (periplasm)

64. Cardiolipin synthase (periplasmic, n-C12:0)
   2 Phosphatidylglycerol (didodecanoyl, n-C12:0) <=> Cardiolipin (tetradodecanoyl, n-C12:0) + Glycerol  (periplasm)
   Genes: NZ_AAXA02000015_1_755

65. Cardiolipin hydrolase (periplasm, n-C12:0)
   Cardiolipin (tetradodecanoyl, n-C12:0) + H2O => H+ + 1,2-didodecanoyl-sn-glycerol 3-phosphate + Phosphatidylglycerol (didodecanoyl, n-C12:0)  (periplasm)

66. Phosphatidate phosphatase (periplasmic, n-C12:0)
   H2O + 1,2-didodecanoyl-sn-glycerol 3-phosphate => 1,2-Diacyl-sn-glycerol (didodecanoyl, n-C12:0) + Phosphate  (periplasm)

67. Phospholipase A2 (phosphatidate, n-C12:0) (periplasm), EC 3.1.1.4
   H2O + 1,2-didodecanoyl-sn-glycerol 3-phosphate => 1-dodecanoyl-sn-glycerol 3-phosphate + Dodecanoate (n-C12:0) + H+  (periplasm)

68. Lysophospholipase L1 (2-acylglycerophosphotidate, n-C12:0) (periplasm), EC 3.1.1.5
   1-dodecanoyl-sn-glycerol 3-phosphate + H2O => Dodecanoate (n-C12:0) + Glycerol 3-phosphate + H+  (periplasm)

69. Cardiolipin synthase (periplasmic, n-C14:1)
   2 Phosphatidylglycerol (ditetradec-7-enoyl, n-C14:1) <=> Cardiolipin (tetratetradec-7-enoyl, n-C14:1) + Glycerol  (periplasm)
   Genes: NZ_AAXA02000015_1_755

70. Cardiolipin hydrolase (periplasm, n-C14:1)
   Cardiolipin (tetratetradec-7-enoyl, n-C14:1) + H2O => H+ + 1,2-ditetradec-7-enoyl-sn-glycerol 3-phosphate + Phosphatidylglycerol (ditetradec-7-enoyl, n-C14:1)  (periplasm)

71. Phosphatidate phosphatase (periplasmic, n-C14:1)
   H2O + 1,2-ditetradec-7-enoyl-sn-glycerol 3-phosphate => 1,2-Diacyl-sn-glycerol (ditetradec-7-enoyl, n-C14:1) + Phosphate  (periplasm)

72. Cardiolipin synthase (periplasmic, n-C16:0)
   2 Phosphatidylglycerol (dihexadecanoyl, n-C16:0) <=> Cardiolipin (tetrahexadecanoyl, n-C16:0) + Glycerol  (periplasm)
   Genes: NZ_AAXA02000015_1_755

73. Cardiolipin hydrolase (periplasm, n-C16:0)
   Cardiolipin (tetrahexadecanoyl, n-C16:0) + H2O => H+ + 1,2-dihexadecanoyl-sn-glycerol 3-phosphate + Phosphatidylglycerol (dihexadecanoyl, n-C16:0)  (periplasm)

74. Phosphatidate phosphatase (periplasmic, n-C16:0), EC 3.1.3.4
   H2O + 1,2-dihexadecanoyl-sn-glycerol 3-phosphate => 1,2-Diacyl-sn-glycerol (dihexadecanoyl, n-C16:0) + Phosphate  (periplasm)

75. Phospholipase A1 (phosphatidylglycerol, n-C16:0) (periplasm)
   H2O + Phosphatidylglycerol (dihexadecanoyl, n-C16:0) => 2-Acyl-sn-glycero-3-phosphoglycerol (n-C16:0) + H+ + Hexadecanoate (n-C16:0)  (periplasm)

76. Cardiolipin synthase (periplasmic, n-C18:0)
   2 Phosphatidylglycerol (dioctadecanoyl, n-C18:0) <=> Cardiolipin (tetraoctadecanoyl, n-C18:0) + Glycerol  (periplasm)
   Genes: NZ_AAXA02000015_1_755

77. Cardiolipin hydrolase (periplasm, n-C18:0)
   Cardiolipin (tetraoctadecanoyl, n-C18:0) + H2O => H+ + 1,2-dioctadecanoyl-sn-glycerol 3-phosphate + Phosphatidylglycerol (dioctadecanoyl, n-C18:0)  (periplasm)

78. Phosphatidate phosphatase (periplasmic, n-C18:0)
   H2O + 1,2-dioctadecanoyl-sn-glycerol 3-phosphate => 1,2-Diacyl-sn-glycerol (dioctadecanoyl, n-C18:0) + Phosphate  (periplasm)

79. Cardiolipin synthase (periplasmic, n-C18:1)
   2 Phosphatidylglycerol (dioctadec-11-enoyl, n-C18:1) <=> Cardiolipin (tetraoctadec-11-enoyl, n-C18:1) + Glycerol  (periplasm)
   Genes: NZ_AAXA02000015_1_755

80. Cardiolipin hydrolase (periplasm, n-C18:1)
   Cardiolipin (tetraoctadec-11-enoyl, n-C18:1) + H2O => H+ + 1,2-dioctadec-11-enoyl-sn-glycerol 3-phosphate + Phosphatidylglycerol (dioctadec-11-enoyl, n-C18:1)  (periplasm)

81. Phosphatidate phosphatase (periplasmic, n-C18:1)
   H2O + 1,2-dioctadec-11-enoyl-sn-glycerol 3-phosphate => 1,2-Diacyl-sn-glycerol (dioctadec-11-enoyl, n-C18:1) + Phosphate  (periplasm)

82. Phosphatidylglycerol phosphate phosphatase (periplasm, n-C14:0)
   H2O + Phosphatidylglycerophosphate (ditetradecanoyl, n-C14:0) => Phosphatidylglycerol (ditetradecanoyl, n-C14:0) + Phosphate  (periplasm)

83. Phospholipase A1 (phosphatidylglycerol, n-C14:0) (periplasm)
   H2O + Phosphatidylglycerol (ditetradecanoyl, n-C14:0) => 2-Acyl-sn-glycero-3-phosphoglycerol (n-C14:0) + H+ + Tetradecanoate (n-C14:0)  (periplasm)

84. Phospholipase A2 (phosphatidylglycerol, n-C14:0) (periplasm)
   H2O + Phosphatidylglycerol (ditetradecanoyl, n-C14:0) => 1-Acyl-sn-glycero-3-phosphoglycerol (n-C14:0) + H+ + Tetradecanoate (n-C14:0)  (periplasm)

85. Lysophospholipase L1 (2-acylglycerophosphoglycerol, n-C14:0) (periplasm)
   1-Acyl-sn-glycero-3-phosphoglycerol (n-C14:0) + H2O => Glycerophosphoglycerol + H+ + Tetradecanoate (n-C14:0)  (periplasm)

86. Phosphatidylglycerol phosphate phosphatase (periplasm, n-C14:1)
   H2O + Phosphatidylglycerophosphate (ditetradec-7-enoyl, n-C14:1) => Phosphatidylglycerol (ditetradec-7-enoyl, n-C14:1) + Phosphate  (periplasm)

87. Phosphatidylglycerol phosphate phosphatase (periplasm, n-C16:0), EC 3.1.3.27
   H2O + Phosphatidylglycerophosphate (dihexadecanoyl, n-C16:0) => Phosphatidylglycerol (dihexadecanoyl, n-C16:0) + Phosphate  (periplasm)

88. Phosphatidylglycerol phosphate phosphatase (periplasm, n-C16:1), EC 3.1.3.27
   H2O + Phosphatidylglycerophosphate (dihexadec-9-enoyl, n-C16:1) => Phosphatidylglycerol (dihexadec-9-enoyl, n-C16:1) + Phosphate  (periplasm)

89. Phospholipase A1 (phosphatidylglycerol, n-C16:1) (periplasm)
   H2O + Phosphatidylglycerol (dihexadec-9-enoyl, n-C16:1) => 2-Acyl-sn-glycero-3-phosphoglycerol (n-C16:1) + H+ + Hexadecenoate (n-C16:1)  (periplasm)

90. Phosphatidylglycerol phosphate phosphatase (periplasm, n-C18:0), EC 3.1.3.27
   H2O + Phosphatidylglycerophosphate (dioctadecanoyl, n-C18:0) => Phosphatidylglycerol (dioctadecanoyl, n-C18:0) + Phosphate  (periplasm)

91. Phosphatidylglycerol phosphate phosphatase (periplasm, n-C18:1), EC 3.1.3.27
   H2O + Phosphatidylglycerophosphate (dioctadec-11-enoyl, n-C18:1) => Phosphatidylglycerol (dioctadec-11-enoyl, n-C18:1) + Phosphate  (periplasm)

92. Phospholipase A1 (phosphatidylethanolamine, n-C12:0) (periplasm)
   H2O + Phosphatidylethanolamine (didodecanoyl, n-C12:0) => 2-Acyl-sn-glycero-3-phosphoethanolamine (n-C12:0) + Dodecanoate (n-C12:0) + H+  (periplasm)

93. Phospholipase A1 (phosphatidylethanolamine, n-C14:0) (periplasm)
   H2O + Phosphatidylethanolamine (ditetradecanoyl, n-C14:0) => 2-Acyl-sn-glycero-3-phosphoethanolamine (n-C14:0) + H+ + Tetradecanoate (n-C14:0)  (periplasm)

94. Phospholipase A1 (phosphatidylethanolamine, n-C14:1) (periplasm)
   H2O + Phosphatidylethanolamine (ditetradec-7-enoyl, n-C14:1) => 2-Acyl-sn-glycero-3-phosphoethanolamine (n-C14:1) + H+ + Tetradecenoate (n-C14:1)  (periplasm)

95. Phospholipase A1 (phosphatidylethanolamine, n-C16:0) (periplasm), EC 3.1.1.32
   H2O + Phosphatidylethanolamine (dihexadecanoyl, n-C16:0) => 2-Acyl-sn-glycero-3-phosphoethanolamine (n-C16:0) + H+ + Hexadecanoate (n-C16:0)  (periplasm)

96. Phospholipase A1 (phosphatidylethanolamine, n-C16:1) (periplasm)
   H2O + Phosphatidylethanolamine (dihexadec-9enoyl, n-C16:1) => 2-Acyl-sn-glycero-3-phosphoethanolamine (n-C16:1) + H+ + Hexadecenoate (n-C16:1)  (periplasm)

97. Phospholipase A1 (phosphatidylethanolamine, n-C18:0) (periplasm), EC 3.1.1.32
   H2O + Phosphatidylethanolamine (dioctadecanoyl, n-C18:0) => 2-Acyl-sn-glycero-3-phosphoethanolamine (n-C18:0) + H+ + Octadecanoate (n-C18:0)  (periplasm)

98. Phospholipase A2 (phosphatidylethanolamine, n-C18:1) (periplasm)
   H2O + Phosphatidylethanolamine (dioctadec-11-enoyl, n-C18:1) => 1-Acyl-sn-glycero-3-phosphoethanolamine (n-C18:1) + H+ + Octadecenoate (n-C18:1)  (periplasm)

99. Lysophospholipase L1 (2-acylglycerophosphoethanolamine, n-C18:1) (periplasm)
   1-Acyl-sn-glycero-3-phosphoethanolamine (n-C18:1) + H2O => Sn-Glycero-3-phosphoethanolamine + H+ + Octadecenoate (n-C18:1)  (periplasm)